Taurine and hypotaurine metabolism in Mannheimia haemolytica USDA-ARS-USMARC-185
Subsystem of Path2Models BMID000000142633, a genome-scale metabolic model of Mannheimia haemolytica USDA-ARS-USMARC-185. It holds 4 reactions and 4 genes.
The model assigns no subsystems; reactions are grouped by the KEGG pathway of their KEGG reaction, so a group may be only a fragment of its pathway. Arrows are two-way because the pipeline did not curate directions.

1. acetyl-CoA:phosphate acetyltransferase (MNXR4502_i), EC 2.3.1.8
   CoA + acetyl phosphate(2-) <=> acetyl-CoA(4-) + phosphate  (intracellular)
   Genes: D648_12910
   KEGG R00230

2. ATP:acetate phosphotransferase (MNXR390_i), EC 2.7.2.1, 2.7.2.15
   acetyl phosphate(2-) + ADP <=> acetate + ATP  (intracellular)
   Genes: D648_12920
   KEGG R00315

3. L-glutamate:NAD+ oxidoreductase (deaminating) (MNXR32818_i), EC 1.4.1.2, 1.4.1.3, 1.4.1.4
   H2O + NAD(+) + L-glutamate <=> H(+) + NADH(2-) + NH4(+) + 2-oxoglutarate  (intracellular)
   Genes: D648_12320
   KEGG R00243

4. L-Alanine:NAD+ oxidoreductase (deaminating) (MNXR621_i), EC 1.4.1.1
   H2O + L-alanine zwitterion + NAD(+) <=> H(+) + NADH(2-) + NH4(+) + pyruvate  (intracellular)
   Genes: D648_18200
   KEGG R00396

Genes: D648_12910, D648_12920, D648_12320, D648_18200